irreversible_cochliobolus_maize_leaf_community (niazchebuet/mazie_CH): Reactions with no subsystem (part 42 of 174)
Organism: an organism or community that the file does not name
3767 reactions and 3447 genes.

1096. (fwd) (MR00108[c]_FWD)
   NAD + Alcohol -> NADH + Aldehydes-Or-Ketones + H+  (cytosol)
   Genes: GRMZM2G070279 or GRMZM2G002304 or GRMZM2G070279 or GRMZM2G344911 or GRMZM2G070279 or GRMZM2G445384 or GRMZM2G070279 or GRMZM2G018251 or GRMZM2G070279 or GRMZM2G316789 or GRMZM2G070279 or GRMZM2G374313 or GRMZM2G070279 or GRMZM2G097981 or GRMZM2G070279 or GRMZM2G000586 or GRMZM2G070279 or GRMZM2G403313 or GRMZM2G070279 or GRMZM2G152258 or GRMZM2G070279 or GRMZM2G358051 or GRMZM2G070279 or GRMZM2G135277 or GRMZM2G070279 or GRMZM2G118183 or GRMZM2G070279 or GRMZM2G416110 or GRMZM2G070279 or GRMZM2G099696 or GRMZM2G070279 or GRMZM2G025243 or GRMZM2G070279 or GRMZM2G059361 or GRMZM2G070279 or GRMZM5G853065 or GRMZM2G070279 or GRMZM2G141256 or GRMZM2G070279 or GRMZM2G128577 or GRMZM2G070279 or GRMZM2G308351 or GRMZM2G070279 or GRMZM2G109743 or GRMZM2G070279 or GRMZM2G053958 or GRMZM2G070279 or GRMZM2G147191 or GRMZM2G070279 or GRMZM2G076981 or GRMZM2G070279 or GRMZM2G006119 or GRMZM2G070279 or GRMZM2G025885 or GRMZM2G070279 or GRMZM2G018037 or GRMZM2G070279 or GRMZM2G041694 or GRMZM2G070279 or sca1 or GRMZM2G070279 or gpm720 or GRMZM2G070279 or GRMZM2G043602 or GRMZM2G070279 or GRMZM2G128146 or GRMZM2G070279 or gl8 or GRMZM2G070279 or fdh1 or GRMZM2G070279 or adh2 or GRMZM2G070279 or GRMZM2G047800 or GRMZM2G070279 or GRMZM2G087323 or GRMZM2G070279 or GRMZM2G149272 or GRMZM2G070279 or GRMZM2G005107 or GRMZM2G070279 or GRMZM2G065171 or GRMZM2G070279 or GRMZM2G108338 or GRMZM2G070279 or GRMZM2G351023 or GRMZM2G070279 or GRMZM2G069523 or GRMZM2G070279 or GRMZM2G003692 or GRMZM2G070279 or GRMZM2G308463 or GRMZM2G070279 or GRMZM2G066840 or GRMZM2G070279 or GRMZM2G154007 or GRMZM2G070279 or GRMZM2G397055 or GRMZM2G070279 or GRMZM2G141799 or GRMZM2G070279 or ts2 or GRMZM2G070279 or GRMZM2G464885 or GRMZM2G070279 or GRMZM2G152981 or GRMZM2G070279 or GRMZM2G152975 or GRMZM2G070279 or GRMZM2G115442 or GRMZM2G070279 or adh1 or GRMZM2G070279 or GRMZM2G156739 or GRMZM2G002304 or GRMZM2G344911 or GRMZM2G002304 or GRMZM2G445384 or GRMZM2G002304 or GRMZM2G018251 or GRMZM2G002304 or GRMZM2G316789 or GRMZM2G002304 or GRMZM2G374313 or GRMZM2G002304 or GRMZM2G097981 or GRMZM2G002304 or GRMZM2G000586 or GRMZM2G002304 or GRMZM2G403313 or GRMZM2G002304 or GRMZM2G152258 or GRMZM2G002304 or GRMZM2G358051 or GRMZM2G002304 or GRMZM2G135277 or GRMZM2G002304 or GRMZM2G118183 or GRMZM2G002304 or GRMZM2G416110 or GRMZM2G002304 or GRMZM2G099696 or GRMZM2G002304 or GRMZM2G025243 or GRMZM2G002304 or GRMZM2G059361 or GRMZM2G002304 or GRMZM5G853065 or GRMZM2G002304 or GRMZM2G141256 or GRMZM2G002304 or GRMZM2G128577 or GRMZM2G002304 or GRMZM2G308351 or GRMZM2G002304 or GRMZM2G109743 or GRMZM2G002304 or GRMZM2G053958 or GRMZM2G002304 or GRMZM2G147191 or GRMZM2G002304 or GRMZM2G076981 or GRMZM2G002304 or GRMZM2G006119 or GRMZM2G002304 or GRMZM2G025885 or GRMZM2G002304 or GRMZM2G018037 or GRMZM2G002304 or GRMZM2G041694 or GRMZM2G002304 or sca1 or GRMZM2G002304 or gpm720 or GRMZM2G002304 or GRMZM2G043602 or GRMZM2G002304 or GRMZM2G128146 or GRMZM2G002304 or gl8 or GRMZM2G002304 or fdh1 or GRMZM2G002304 or adh2 or GRMZM2G002304 or GRMZM2G047800 or GRMZM2G002304 or GRMZM2G087323 or GRMZM2G002304 or GRMZM2G149272 or GRMZM2G002304 or GRMZM2G005107 or GRMZM2G002304 or GRMZM2G065171 or GRMZM2G002304 or GRMZM2G108338 or GRMZM2G002304 or GRMZM2G351023 or GRMZM2G002304 or GRMZM2G069523 or GRMZM2G002304 or GRMZM2G003692 or GRMZM2G002304 or GRMZM2G308463 or GRMZM2G002304 or GRMZM2G066840 or GRMZM2G002304 or GRMZM2G154007 or GRMZM2G002304 or GRMZM2G397055 or GRMZM2G002304 or GRMZM2G141799 or GRMZM2G002304 or ts2 or GRMZM2G002304 or GRMZM2G464885 or GRMZM2G002304 or GRMZM2G152981 or GRMZM2G002304 or GRMZM2G152975 or GRMZM2G002304 or GRMZM2G115442 or GRMZM2G002304 or adh1 or GRMZM2G002304 or GRMZM2G156739 or GRMZM2G344911 or GRMZM2G445384 or GRMZM2G344911 or GRMZM2G018251 or GRMZM2G344911 or GRMZM2G316789 or GRMZM2G344911 or GRMZM2G374313 or GRMZM2G344911 or GRMZM2G097981 or GRMZM2G344911 or GRMZM2G000586 or GRMZM2G344911 or GRMZM2G403313 or GRMZM2G344911 or GRMZM2G152258 or GRMZM2G344911 or GRMZM2G358051 or GRMZM2G344911 or GRMZM2G135277 or GRMZM2G344911 or GRMZM2G118183 or GRMZM2G344911 or GRMZM2G416110 or GRMZM2G344911 or GRMZM2G099696 or GRMZM2G344911 or GRMZM2G025243 or GRMZM2G344911 or GRMZM2G059361 or GRMZM2G344911 or GRMZM5G853065 or GRMZM2G344911 or GRMZM2G141256 or GRMZM2G344911 or GRMZM2G128577 or GRMZM2G344911 or GRMZM2G308351 or GRMZM2G344911 or GRMZM2G109743 or GRMZM2G344911 or GRMZM2G053958 or GRMZM2G344911 or GRMZM2G147191 or GRMZM2G344911 or GRMZM2G076981 or GRMZM2G344911 or GRMZM2G006119 or GRMZM2G344911 or GRMZM2G025885 or GRMZM2G344911 or GRMZM2G018037 or GRMZM2G344911 or GRMZM2G041694 or GRMZM2G344911 or sca1 or GRMZM2G344911 or gpm720 or GRMZM2G344911 or GRMZM2G043602 or GRMZM2G344911 or GRMZM2G128146 or GRMZM2G344911 or gl8 or GRMZM2G344911 or fdh1 or GRMZM2G344911 or adh2 or GRMZM2G344911 or GRMZM2G047800 or GRMZM2G344911 or GRMZM2G087323 or GRMZM2G344911 or GRMZM2G149272 or GRMZM2G344911 or GRMZM2G005107 or GRMZM2G344911 or GRMZM2G065171 or GRMZM2G344911 or GRMZM2G108338 or GRMZM2G344911 or GRMZM2G351023 or GRMZM2G344911 or GRMZM2G069523 or GRMZM2G344911 or GRMZM2G003692 or GRMZM2G344911 or GRMZM2G308463 or GRMZM2G344911 or GRMZM2G066840 or GRMZM2G344911 or GRMZM2G154007 or GRMZM2G344911 or GRMZM2G397055 or GRMZM2G344911 or GRMZM2G141799 or GRMZM2G344911 or ts2 or GRMZM2G344911 or GRMZM2G464885 or GRMZM2G344911 or GRMZM2G152981 or GRMZM2G344911 or GRMZM2G152975 or GRMZM2G344911 or GRMZM2G115442 or GRMZM2G344911 or adh1 or GRMZM2G344911 or GRMZM2G156739 or GRMZM2G445384 or GRMZM2G018251 or GRMZM2G445384 or GRMZM2G316789 or GRMZM2G445384 or GRMZM2G374313 or GRMZM2G445384 or GRMZM2G097981 or GRMZM2G445384 or GRMZM2G000586 or GRMZM2G445384 or GRMZM2G403313 or GRMZM2G445384 or GRMZM2G152258 or GRMZM2G445384 or GRMZM2G358051 or GRMZM2G445384 or GRMZM2G135277 or GRMZM2G445384 or GRMZM2G118183 or GRMZM2G445384 or GRMZM2G416110 or GRMZM2G445384 or GRMZM2G099696 or GRMZM2G445384 or GRMZM2G025243 or GRMZM2G445384 or GRMZM2G059361 or GRMZM2G445384 or GRMZM5G853065 or GRMZM2G445384 or GRMZM2G141256 or GRMZM2G445384 or GRMZM2G128577 or GRMZM2G445384 or GRMZM2G308351 or GRMZM2G445384 or GRMZM2G109743 or GRMZM2G445384 or GRMZM2G053958 or GRMZM2G445384 or GRMZM2G147191 or GRMZM2G445384 or GRMZM2G076981 or GRMZM2G445384 or GRMZM2G006119 or GRMZM2G445384 or GRMZM2G025885 or GRMZM2G445384 or GRMZM2G018037 or GRMZM2G445384 or GRMZM2G041694 or GRMZM2G445384 or sca1 or GRMZM2G445384 or gpm720 or GRMZM2G445384 or GRMZM2G043602 or GRMZM2G445384 or GRMZM2G128146 or GRMZM2G445384 or gl8 or GRMZM2G445384 or fdh1 or GRMZM2G445384 or adh2 or GRMZM2G445384 or GRMZM2G047800 or GRMZM2G445384 or GRMZM2G087323 or GRMZM2G445384 or GRMZM2G149272 or GRMZM2G445384 or GRMZM2G005107 or GRMZM2G445384 or GRMZM2G065171 or GRMZM2G445384 or GRMZM2G108338 or GRMZM2G445384 or GRMZM2G351023 or GRMZM2G445384 or GRMZM2G069523 or GRMZM2G445384 or GRMZM2G003692 or GRMZM2G445384 or GRMZM2G308463 or GRMZM2G445384 or GRMZM2G066840 or GRMZM2G445384 or GRMZM2G154007 or GRMZM2G445384 or GRMZM2G397055 or GRMZM2G445384 or GRMZM2G141799 or GRMZM2G445384 or ts2 or GRMZM2G445384 or GRMZM2G464885 or GRMZM2G445384 or GRMZM2G152981 or GRMZM2G445384 or GRMZM2G152975 or GRMZM2G445384 or GRMZM2G115442 or GRMZM2G445384 or adh1 or GRMZM2G445384 or GRMZM2G156739 or GRMZM2G018251 or GRMZM2G316789 or GRMZM2G018251 or GRMZM2G374313 or GRMZM2G018251 or GRMZM2G097981 or GRMZM2G018251 or GRMZM2G000586 or GRMZM2G018251 or GRMZM2G403313 or GRMZM2G018251 or GRMZM2G152258 or GRMZM2G018251 or GRMZM2G358051 or GRMZM2G018251 or GRMZM2G135277 or GRMZM2G018251 or GRMZM2G118183 or GRMZM2G018251 or GRMZM2G416110 or GRMZM2G018251 or GRMZM2G099696 or GRMZM2G018251 or GRMZM2G025243 or GRMZM2G018251 or GRMZM2G059361 or GRMZM2G018251 or GRMZM5G853065 or GRMZM2G018251 or GRMZM2G141256 or GRMZM2G018251 or GRMZM2G128577 or GRMZM2G018251 or GRMZM2G308351 or GRMZM2G018251 or GRMZM2G109743 or GRMZM2G018251 or GRMZM2G053958 or GRMZM2G018251 or GRMZM2G147191 or GRMZM2G018251 or GRMZM2G076981 or GRMZM2G018251 or GRMZM2G006119 or GRMZM2G018251 or GRMZM2G025885 or GRMZM2G018251 or GRMZM2G018037 or GRMZM2G018251 or GRMZM2G041694 or GRMZM2G018251 or sca1 or GRMZM2G018251 or gpm720 or GRMZM2G018251 or GRMZM2G043602 or GRMZM2G018251 or GRMZM2G128146 or GRMZM2G018251 or gl8 or GRMZM2G018251 or fdh1 or GRMZM2G018251 or adh2 or GRMZM2G018251 or GRMZM2G047800 or GRMZM2G018251 or GRMZM2G087323 or GRMZM2G018251 or GRMZM2G149272 or GRMZM2G018251 or GRMZM2G005107 or GRMZM2G018251 or GRMZM2G065171 or GRMZM2G018251 or GRMZM2G108338 or GRMZM2G018251 or GRMZM2G351023 or GRMZM2G018251 or GRMZM2G069523 or GRMZM2G018251 or GRMZM2G003692 or GRMZM2G018251 or GRMZM2G308463 or GRMZM2G018251 or GRMZM2G066840 or GRMZM2G018251 or GRMZM2G154007 or GRMZM2G018251 or GRMZM2G397055 or GRMZM2G018251 or GRMZM2G141799 or GRMZM2G018251 or ts2 or GRMZM2G018251 or GRMZM2G464885 or GRMZM2G018251 or GRMZM2G152981 or GRMZM2G018251 or GRMZM2G152975 or GRMZM2G018251 or GRMZM2G115442 or GRMZM2G018251 or adh1 or GRMZM2G018251 or GRMZM2G156739 or GRMZM2G316789 or GRMZM2G374313 or GRMZM2G316789 or GRMZM2G097981 or GRMZM2G316789 or GRMZM2G000586 or GRMZM2G316789 or GRMZM2G403313 or GRMZM2G316789 or GRMZM2G152258 or GRMZM2G316789 or GRMZM2G358051 or GRMZM2G316789 or GRMZM2G135277 or GRMZM2G316789 or GRMZM2G118183 or GRMZM2G316789 or GRMZM2G416110 or GRMZM2G316789 or GRMZM2G099696 or GRMZM2G316789 or GRMZM2G025243 or GRMZM2G316789 or GRMZM2G059361 or GRMZM2G316789 or GRMZM5G853065 or GRMZM2G316789 or GRMZM2G141256 or GRMZM2G316789 or GRMZM2G128577 or GRMZM2G316789 or GRMZM2G308351 or GRMZM2G316789 or GRMZM2G109743 or GRMZM2G316789 or GRMZM2G053958 or GRMZM2G316789 or GRMZM2G147191 or GRMZM2G316789 or GRMZM2G076981 or GRMZM2G316789 or GRMZM2G006119 or GRMZM2G316789 or GRMZM2G025885 or GRMZM2G316789 or GRMZM2G018037 or GRMZM2G316789 or GRMZM2G041694 or GRMZM2G316789 or sca1 or GRMZM2G316789 or gpm720 or GRMZM2G316789 or GRMZM2G043602 or GRMZM2G316789 or GRMZM2G128146 or GRMZM2G316789 or gl8 or GRMZM2G316789 or fdh1 or GRMZM2G316789 or adh2 or GRMZM2G316789 or GRMZM2G047800 or GRMZM2G316789 or GRMZM2G087323 or GRMZM2G316789 or GRMZM2G149272 or GRMZM2G316789 or GRMZM2G005107 or GRMZM2G316789 or GRMZM2G065171 or GRMZM2G316789 or GRMZM2G108338 or GRMZM2G316789 or GRMZM2G351023 or GRMZM2G316789 or GRMZM2G069523 or GRMZM2G316789 or GRMZM2G003692 or GRMZM2G316789 or GRMZM2G308463 or GRMZM2G316789 or GRMZM2G066840 or GRMZM2G316789 or GRMZM2G154007 or GRMZM2G316789 or GRMZM2G397055 or GRMZM2G316789 or GRMZM2G141799 or GRMZM2G316789 or ts2 or GRMZM2G316789 or GRMZM2G464885 or GRMZM2G316789 or GRMZM2G152981 or GRMZM2G316789 or GRMZM2G152975 or GRMZM2G316789 or GRMZM2G115442 or GRMZM2G316789 or adh1 or GRMZM2G316789 or GRMZM2G156739 or GRMZM2G374313 or GRMZM2G097981 or GRMZM2G374313 or GRMZM2G000586 or GRMZM2G374313 or GRMZM2G403313 or GRMZM2G374313 or GRMZM2G152258 or GRMZM2G374313 or GRMZM2G358051 or GRMZM2G374313 or GRMZM2G135277 or GRMZM2G374313 or GRMZM2G118183 or GRMZM2G374313 or GRMZM2G416110 or GRMZM2G374313 or GRMZM2G099696 or GRMZM2G374313 or GRMZM2G025243 or GRMZM2G374313 or GRMZM2G059361 or GRMZM2G374313 or GRMZM5G853065 or GRMZM2G374313 or GRMZM2G141256 or GRMZM2G374313 or GRMZM2G128577 or GRMZM2G374313 or GRMZM2G308351 or GRMZM2G374313 or GRMZM2G109743 or GRMZM2G374313 or GRMZM2G053958 or GRMZM2G374313 or GRMZM2G147191 or GRMZM2G374313 or GRMZM2G076981 or GRMZM2G374313 or GRMZM2G006119 or GRMZM2G374313 or GRMZM2G025885 or GRMZM2G374313 or GRMZM2G018037 or GRMZM2G374313 or GRMZM2G041694 or GRMZM2G374313 or sca1 or GRMZM2G374313 or gpm720 or GRMZM2G374313 or GRMZM2G043602 or GRMZM2G374313 or GRMZM2G128146 or GRMZM2G374313 or gl8 or GRMZM2G374313 or fdh1 or GRMZM2G374313 or adh2 or GRMZM2G374313 or GRMZM2G047800 or GRMZM2G374313 or GRMZM2G087323 or GRMZM2G374313 or GRMZM2G149272 or GRMZM2G374313 or GRMZM2G005107 or GRMZM2G374313 or GRMZM2G065171 or GRMZM2G374313 or GRMZM2G108338 or GRMZM2G374313 or GRMZM2G351023 or GRMZM2G374313 or GRMZM2G069523 or GRMZM2G374313 or GRMZM2G003692 or GRMZM2G374313 or GRMZM2G308463 or GRMZM2G374313 or GRMZM2G066840 or GRMZM2G374313 or GRMZM2G154007 or GRMZM2G374313 or GRMZM2G397055 or GRMZM2G374313 or GRMZM2G141799 or GRMZM2G374313 or ts2 or GRMZM2G374313 or GRMZM2G464885 or GRMZM2G374313 or GRMZM2G152981 or GRMZM2G374313 or GRMZM2G152975 or GRMZM2G374313 or GRMZM2G115442 or GRMZM2G374313 or adh1 or GRMZM2G374313 or GRMZM2G156739 or GRMZM2G097981 or GRMZM2G000586 or GRMZM2G097981 or GRMZM2G403313 or GRMZM2G097981 or GRMZM2G152258 or GRMZM2G097981 or GRMZM2G358051 or GRMZM2G097981 or GRMZM2G135277 or GRMZM2G097981 or GRMZM2G118183 or GRMZM2G097981 or GRMZM2G416110 or GRMZM2G097981 or GRMZM2G099696 or GRMZM2G097981 or GRMZM2G025243 or GRMZM2G097981 or GRMZM2G059361 or GRMZM2G097981 or GRMZM5G853065 or GRMZM2G097981 or GRMZM2G141256 or GRMZM2G097981 or GRMZM2G128577 or GRMZM2G097981 or GRMZM2G308351 or GRMZM2G097981 or GRMZM2G109743 or GRMZM2G097981 or GRMZM2G053958 or GRMZM2G097981 or GRMZM2G147191 or GRMZM2G097981 or GRMZM2G076981 or GRMZM2G097981 or GRMZM2G006119 or GRMZM2G097981 or GRMZM2G025885 or GRMZM2G097981 or GRMZM2G018037 or GRMZM2G097981 or GRMZM2G041694 or GRMZM2G097981 or sca1 or GRMZM2G097981 or gpm720 or GRMZM2G097981 or GRMZM2G043602 or GRMZM2G097981 or GRMZM2G128146 or GRMZM2G097981 or gl8 or GRMZM2G097981 or fdh1 or GRMZM2G097981 or adh2 or GRMZM2G097981 or GRMZM2G047800 or GRMZM2G097981 or GRMZM2G087323 or GRMZM2G097981 or GRMZM2G149272 or GRMZM2G097981 or GRMZM2G005107 or GRMZM2G097981 or GRMZM2G065171 or GRMZM2G097981 or GRMZM2G108338 or GRMZM2G097981 or GRMZM2G351023 or GRMZM2G097981 or GRMZM2G069523 or GRMZM2G097981 or GRMZM2G003692 or GRMZM2G097981 or GRMZM2G308463 or GRMZM2G097981 or GRMZM2G066840 or GRMZM2G097981 or GRMZM2G154007 or GRMZM2G097981 or GRMZM2G397055 or GRMZM2G097981 or GRMZM2G141799 or GRMZM2G097981 or ts2 or GRMZM2G097981 or GRMZM2G464885 or GRMZM2G097981 or GRMZM2G152981 or GRMZM2G097981 or GRMZM2G152975 or GRMZM2G097981 or GRMZM2G115442 or GRMZM2G097981 or adh1 or GRMZM2G097981 or GRMZM2G156739 or GRMZM2G000586 or GRMZM2G403313 or GRMZM2G000586 or GRMZM2G152258 or GRMZM2G000586 or GRMZM2G358051 or GRMZM2G000586 or GRMZM2G135277 or GRMZM2G000586 or GRMZM2G118183 or GRMZM2G000586 or GRMZM2G416110 or GRMZM2G000586 or GRMZM2G099696 or GRMZM2G000586 or GRMZM2G025243 or GRMZM2G000586 or GRMZM2G059361 or GRMZM2G000586 or GRMZM5G853065 or GRMZM2G000586 or GRMZM2G141256 or GRMZM2G000586 or GRMZM2G128577 or GRMZM2G000586 or GRMZM2G308351 or GRMZM2G000586 or GRMZM2G109743 or GRMZM2G000586 or GRMZM2G053958 or GRMZM2G000586 or GRMZM2G147191 or GRMZM2G000586 or GRMZM2G076981 or GRMZM2G000586 or GRMZM2G006119 or GRMZM2G000586 or GRMZM2G025885 or GRMZM2G000586 or GRMZM2G018037 or GRMZM2G000586 or GRMZM2G041694 or GRMZM2G000586 or sca1 or GRMZM2G000586 or gpm720 or GRMZM2G000586 or GRMZM2G043602 or GRMZM2G000586 or GRMZM2G128146 or GRMZM2G000586 or gl8 or GRMZM2G000586 or fdh1 or GRMZM2G000586 or adh2 or GRMZM2G000586 or GRMZM2G047800 or GRMZM2G000586 or GRMZM2G087323 or GRMZM2G000586 or GRMZM2G149272 or GRMZM2G000586 or GRMZM2G005107 or GRMZM2G000586 or GRMZM2G065171 or GRMZM2G000586 or GRMZM2G108338 or GRMZM2G000586 or GRMZM2G351023 or GRMZM2G000586 or GRMZM2G069523 or GRMZM2G000586 or GRMZM2G003692 or GRMZM2G000586 or GRMZM2G308463 or GRMZM2G000586 or GRMZM2G066840 or GRMZM2G000586 or GRMZM2G154007 or GRMZM2G000586 or GRMZM2G397055 or GRMZM2G000586 or GRMZM2G141799 or GRMZM2G000586 or ts2 or GRMZM2G000586 or GRMZM2G464885 or GRMZM2G000586 or GRMZM2G152981 or GRMZM2G000586 or GRMZM2G152975 or GRMZM2G000586 or GRMZM2G115442 or GRMZM2G000586 or adh1 or GRMZM2G000586 or GRMZM2G156739 or GRMZM2G403313 or GRMZM2G152258 or GRMZM2G403313 or GRMZM2G358051 or GRMZM2G403313 or GRMZM2G135277 or GRMZM2G403313 or GRMZM2G118183 or GRMZM2G403313 or GRMZM2G416110 or GRMZM2G403313 or GRMZM2G099696 or GRMZM2G403313 or GRMZM2G025243 or GRMZM2G403313 or GRMZM2G059361 or GRMZM2G403313 or GRMZM5G853065 or GRMZM2G403313 or GRMZM2G141256 or GRMZM2G403313 or GRMZM2G128577 or GRMZM2G403313 or GRMZM2G308351 or GRMZM2G403313 or GRMZM2G109743 or GRMZM2G403313 or GRMZM2G053958 or GRMZM2G403313 or GRMZM2G147191 or GRMZM2G403313 or GRMZM2G076981 or GRMZM2G403313 or GRMZM2G006119 or GRMZM2G403313 or GRMZM2G025885 or GRMZM2G403313 or GRMZM2G018037 or GRMZM2G403313 or GRMZM2G041694 or GRMZM2G403313 or sca1 or GRMZM2G403313 or gpm720 or GRMZM2G403313 or GRMZM2G043602 or GRMZM2G403313 or GRMZM2G128146 or GRMZM2G403313 or gl8 or GRMZM2G403313 or fdh1 or GRMZM2G403313 or adh2 or GRMZM2G403313 or GRMZM2G047800 or GRMZM2G403313 or GRMZM2G087323 or GRMZM2G403313 or GRMZM2G149272 or GRMZM2G403313 or GRMZM2G005107 or GRMZM2G403313 or GRMZM2G065171 or GRMZM2G403313 or GRMZM2G108338 or GRMZM2G403313 or GRMZM2G351023 or GRMZM2G403313 or GRMZM2G069523 or GRMZM2G403313 or GRMZM2G003692 or GRMZM2G403313 or GRMZM2G308463 or GRMZM2G403313 or GRMZM2G066840 or GRMZM2G403313 or GRMZM2G154007 or GRMZM2G403313 or GRMZM2G397055 or GRMZM2G403313 or GRMZM2G141799 or GRMZM2G403313 or ts2 or GRMZM2G403313 or GRMZM2G464885 or GRMZM2G403313 or GRMZM2G152981 or GRMZM2G403313 or GRMZM2G152975 or GRMZM2G403313 or GRMZM2G115442 or GRMZM2G403313 or adh1 or GRMZM2G403313 or GRMZM2G156739 or GRMZM2G152258 or GRMZM2G358051 or GRMZM2G152258 or GRMZM2G135277 or GRMZM2G152258 or GRMZM2G118183 or GRMZM2G152258 or GRMZM2G416110 or GRMZM2G152258 or GRMZM2G099696 or GRMZM2G152258 or GRMZM2G025243 or GRMZM2G152258 or GRMZM2G059361 or GRMZM2G152258 or GRMZM5G853065 or GRMZM2G152258 or GRMZM2G141256 or GRMZM2G152258 or GRMZM2G128577 or GRMZM2G152258 or GRMZM2G308351 or GRMZM2G152258 or GRMZM2G109743 or GRMZM2G152258 or GRMZM2G053958 or GRMZM2G152258 or GRMZM2G147191 or GRMZM2G152258 or GRMZM2G076981 or GRMZM2G152258 or GRMZM2G006119 or GRMZM2G152258 or GRMZM2G025885 or GRMZM2G152258 or GRMZM2G018037 or GRMZM2G152258 or GRMZM2G041694 or GRMZM2G152258 or sca1 or GRMZM2G152258 or gpm720 or GRMZM2G152258 or GRMZM2G043602 or GRMZM2G152258 or GRMZM2G128146 or GRMZM2G152258 or gl8 or GRMZM2G152258 or fdh1 or GRMZM2G152258 or adh2 or GRMZM2G152258 or GRMZM2G047800 or GRMZM2G152258 or GRMZM2G087323 or GRMZM2G152258 or GRMZM2G149272 or GRMZM2G152258 or GRMZM2G005107 or GRMZM2G152258 or GRMZM2G065171 or GRMZM2G152258 or GRMZM2G108338 or GRMZM2G152258 or GRMZM2G351023 or GRMZM2G152258 or GRMZM2G069523 or GRMZM2G152258 or GRMZM2G003692 or GRMZM2G152258 or GRMZM2G308463 or GRMZM2G152258 or GRMZM2G066840 or GRMZM2G152258 or GRMZM2G154007 or GRMZM2G152258 or GRMZM2G397055 or GRMZM2G152258 or GRMZM2G141799 or GRMZM2G152258 or ts2 or GRMZM2G152258 or GRMZM2G464885 or GRMZM2G152258 or GRMZM2G152981 or GRMZM2G152258 or GRMZM2G152975 or GRMZM2G152258 or GRMZM2G115442 or GRMZM2G152258 or adh1 or GRMZM2G152258 or GRMZM2G156739 or GRMZM2G358051 or GRMZM2G135277 or GRMZM2G358051 or GRMZM2G118183 or GRMZM2G358051 or GRMZM2G416110 or GRMZM2G358051 or GRMZM2G099696 or GRMZM2G358051 or GRMZM2G025243 or GRMZM2G358051 or GRMZM2G059361 or GRMZM2G358051 or GRMZM5G853065 or GRMZM2G358051 or GRMZM2G141256 or GRMZM2G358051 or GRMZM2G128577 or GRMZM2G358051 or GRMZM2G308351 or GRMZM2G358051 or GRMZM2G109743 or GRMZM2G358051 or GRMZM2G053958 or GRMZM2G358051 or GRMZM2G147191 or GRMZM2G358051 or GRMZM2G076981 or GRMZM2G358051 or GRMZM2G006119 or GRMZM2G358051 or GRMZM2G025885 or GRMZM2G358051 or GRMZM2G018037 or GRMZM2G358051 or GRMZM2G041694 or GRMZM2G358051 or sca1 or GRMZM2G358051 or gpm720 or GRMZM2G358051 or GRMZM2G043602 or GRMZM2G358051 or GRMZM2G128146 or GRMZM2G358051 or gl8 or GRMZM2G358051 or fdh1 or GRMZM2G358051 or adh2 or GRMZM2G358051 or GRMZM2G047800 or GRMZM2G358051 or GRMZM2G087323 or GRMZM2G358051 or GRMZM2G149272 or GRMZM2G358051 or GRMZM2G005107 or GRMZM2G358051 or GRMZM2G065171 or GRMZM2G358051 or GRMZM2G108338 or GRMZM2G358051 or GRMZM2G351023 or GRMZM2G358051 or GRMZM2G069523 or GRMZM2G358051 or GRMZM2G003692 or GRMZM2G358051 or GRMZM2G308463 or GRMZM2G358051 or GRMZM2G066840 or GRMZM2G358051 or GRMZM2G154007 or GRMZM2G358051 or GRMZM2G397055 or GRMZM2G358051 or GRMZM2G141799 or GRMZM2G358051 or ts2 or GRMZM2G358051 or GRMZM2G464885 or GRMZM2G358051 or GRMZM2G152981 or GRMZM2G358051 or GRMZM2G152975 or GRMZM2G358051 or GRMZM2G115442 or GRMZM2G358051 or adh1 or GRMZM2G358051 or GRMZM2G156739 or GRMZM2G135277 or GRMZM2G118183 or GRMZM2G135277 or GRMZM2G416110 or GRMZM2G135277 or GRMZM2G099696 or GRMZM2G135277 or GRMZM2G025243 or GRMZM2G135277 or GRMZM2G059361 or GRMZM2G135277 or GRMZM5G853065 or GRMZM2G135277 or GRMZM2G141256 or GRMZM2G135277 or GRMZM2G128577 or GRMZM2G135277 or GRMZM2G308351 or GRMZM2G135277 or GRMZM2G109743 or GRMZM2G135277 or GRMZM2G053958 or GRMZM2G135277 or GRMZM2G147191 or GRMZM2G135277 or GRMZM2G076981 or GRMZM2G135277 or GRMZM2G006119 or GRMZM2G135277 or GRMZM2G025885 or GRMZM2G135277 or GRMZM2G018037 or GRMZM2G135277 or GRMZM2G041694 or GRMZM2G135277 or sca1 or GRMZM2G135277 or gpm720 or GRMZM2G135277 or GRMZM2G043602 or GRMZM2G135277 or GRMZM2G128146 or GRMZM2G135277 or gl8 or GRMZM2G135277 or fdh1 or GRMZM2G135277 or adh2 or GRMZM2G135277 or GRMZM2G047800 or GRMZM2G135277 or GRMZM2G087323 or GRMZM2G135277 or GRMZM2G149272 or GRMZM2G135277 or GRMZM2G005107 or GRMZM2G135277 or GRMZM2G065171 or GRMZM2G135277 or GRMZM2G108338 or GRMZM2G135277 or GRMZM2G351023 or GRMZM2G135277 or GRMZM2G069523 or GRMZM2G135277 or GRMZM2G003692 or GRMZM2G135277 or GRMZM2G308463 or GRMZM2G135277 or GRMZM2G066840 or GRMZM2G135277 or GRMZM2G154007 or GRMZM2G135277 or GRMZM2G397055 or GRMZM2G135277 or GRMZM2G141799 or GRMZM2G135277 or ts2 or GRMZM2G135277 or GRMZM2G464885 or GRMZM2G135277 or GRMZM2G152981 or GRMZM2G135277 or GRMZM2G152975 or GRMZM2G135277 or GRMZM2G115442 or GRMZM2G135277 or adh1 or GRMZM2G135277 or GRMZM2G156739 or GRMZM2G118183 or GRMZM2G416110 or GRMZM2G118183 or GRMZM2G099696 or GRMZM2G118183 or GRMZM2G025243 or GRMZM2G118183 or GRMZM2G059361 or GRMZM2G118183 or GRMZM5G853065 or GRMZM2G118183 or GRMZM2G141256 or GRMZM2G118183 or GRMZM2G128577 or GRMZM2G118183 or GRMZM2G308351 or GRMZM2G118183 or GRMZM2G109743 or GRMZM2G118183 or GRMZM2G053958 or GRMZM2G118183 or GRMZM2G147191 or GRMZM2G118183 or GRMZM2G076981 or GRMZM2G118183 or GRMZM2G006119 or GRMZM2G118183 or GRMZM2G025885 or GRMZM2G118183 or GRMZM2G018037 or GRMZM2G118183 or GRMZM2G041694 or GRMZM2G118183 or sca1 or GRMZM2G118183 or gpm720 or GRMZM2G118183 or GRMZM2G043602 or GRMZM2G118183 or GRMZM2G128146 or GRMZM2G118183 or gl8 or GRMZM2G118183 or fdh1 or GRMZM2G118183 or adh2 or GRMZM2G118183 or GRMZM2G047800 or GRMZM2G118183 or GRMZM2G087323 or GRMZM2G118183 or GRMZM2G149272 or GRMZM2G118183 or GRMZM2G005107 or GRMZM2G118183 or GRMZM2G065171 or GRMZM2G118183 or GRMZM2G108338 or GRMZM2G118183 or GRMZM2G351023 or GRMZM2G118183 or GRMZM2G069523 or GRMZM2G118183 or GRMZM2G003692 or GRMZM2G118183 or GRMZM2G308463 or GRMZM2G118183 or GRMZM2G066840 or GRMZM2G118183 or GRMZM2G154007 or GRMZM2G118183 or GRMZM2G397055 or GRMZM2G118183 or GRMZM2G141799 or GRMZM2G118183 or ts2 or GRMZM2G118183 or GRMZM2G464885 or GRMZM2G118183 or GRMZM2G152981 or GRMZM2G118183 or GRMZM2G152975 or GRMZM2G118183 or GRMZM2G115442 or GRMZM2G118183 or adh1 or GRMZM2G118183 or GRMZM2G156739 or GRMZM2G416110 or GRMZM2G099696 or GRMZM2G416110 or GRMZM2G025243 or GRMZM2G416110 or GRMZM2G059361 or GRMZM2G416110 or GRMZM5G853065 or GRMZM2G416110 or GRMZM2G141256 or GRMZM2G416110 or GRMZM2G128577 or GRMZM2G416110 or GRMZM2G308351 or GRMZM2G416110 or GRMZM2G109743 or GRMZM2G416110 or GRMZM2G053958 or GRMZM2G416110 or GRMZM2G147191 or GRMZM2G416110 or GRMZM2G076981 or GRMZM2G416110 or GRMZM2G006119 or GRMZM2G416110 or GRMZM2G025885 or GRMZM2G416110 or GRMZM2G018037 or GRMZM2G416110 or GRMZM2G041694 or GRMZM2G416110 or sca1 or GRMZM2G416110 or gpm720 or GRMZM2G416110 or GRMZM2G043602 or GRMZM2G416110 or GRMZM2G128146 or GRMZM2G416110 or gl8 or GRMZM2G416110 or fdh1 or GRMZM2G416110 or adh2 or GRMZM2G416110 or GRMZM2G047800 or GRMZM2G416110 or GRMZM2G087323 or GRMZM2G416110 or GRMZM2G149272 or GRMZM2G416110 or GRMZM2G005107 or GRMZM2G416110 or GRMZM2G065171 or GRMZM2G416110 or GRMZM2G108338 or GRMZM2G416110 or GRMZM2G351023 or GRMZM2G416110 or GRMZM2G069523 or GRMZM2G416110 or GRMZM2G003692 or GRMZM2G416110 or GRMZM2G308463 or GRMZM2G416110 or GRMZM2G066840 or GRMZM2G416110 or GRMZM2G154007 or GRMZM2G416110 or GRMZM2G397055 or GRMZM2G416110 or GRMZM2G141799 or GRMZM2G416110 or ts2 or GRMZM2G416110 or GRMZM2G464885 or GRMZM2G416110 or GRMZM2G152981 or GRMZM2G416110 or GRMZM2G152975 or GRMZM2G416110 or GRMZM2G115442 or GRMZM2G416110 or adh1 or GRMZM2G416110 or GRMZM2G156739 or GRMZM2G099696 or GRMZM2G025243 or GRMZM2G099696 or GRMZM2G059361 or GRMZM2G099696 or GRMZM5G853065 or GRMZM2G099696 or GRMZM2G141256 or GRMZM2G099696 or GRMZM2G128577 or GRMZM2G099696 or GRMZM2G308351 or GRMZM2G099696 or GRMZM2G109743 or GRMZM2G099696 or GRMZM2G053958 or GRMZM2G099696 or GRMZM2G147191 or GRMZM2G099696 or GRMZM2G076981 or GRMZM2G099696 or GRMZM2G006119 or GRMZM2G099696 or GRMZM2G025885 or GRMZM2G099696 or GRMZM2G018037 or GRMZM2G099696 or GRMZM2G041694 or GRMZM2G099696 or sca1 or GRMZM2G099696 or gpm720 or GRMZM2G099696 or GRMZM2G043602 or GRMZM2G099696 or GRMZM2G128146 or GRMZM2G099696 or gl8 or GRMZM2G099696 or fdh1 or GRMZM2G099696 or adh2 or GRMZM2G099696 or GRMZM2G047800 or GRMZM2G099696 or GRMZM2G087323 or GRMZM2G099696 or GRMZM2G149272 or GRMZM2G099696 or GRMZM2G005107 or GRMZM2G099696 or GRMZM2G065171 or GRMZM2G099696 or GRMZM2G108338 or GRMZM2G099696 or GRMZM2G351023 or GRMZM2G099696 or GRMZM2G069523 or GRMZM2G099696 or GRMZM2G003692 or GRMZM2G099696 or GRMZM2G308463 or GRMZM2G099696 or GRMZM2G066840 or GRMZM2G099696 or GRMZM2G154007 or GRMZM2G099696 or GRMZM2G397055 or GRMZM2G099696 or GRMZM2G141799 or GRMZM2G099696 or ts2 or GRMZM2G099696 or GRMZM2G464885 or GRMZM2G099696 or GRMZM2G152981 or GRMZM2G099696 or GRMZM2G152975 or GRMZM2G099696 or GRMZM2G115442 or GRMZM2G099696 or adh1 or GRMZM2G099696 or GRMZM2G156739 or GRMZM2G025243 or GRMZM2G059361 or GRMZM2G025243 or GRMZM5G853065 or GRMZM2G025243 or GRMZM2G141256 or GRMZM2G025243 or GRMZM2G128577 or GRMZM2G025243 or GRMZM2G308351 or GRMZM2G025243 or GRMZM2G109743 or GRMZM2G025243 or GRMZM2G053958 or GRMZM2G025243 or GRMZM2G147191 or GRMZM2G025243 or GRMZM2G076981 or GRMZM2G025243 or GRMZM2G006119 or GRMZM2G025243 or GRMZM2G025885 or GRMZM2G025243 or GRMZM2G018037 or GRMZM2G025243 or GRMZM2G041694 or GRMZM2G025243 or sca1 or GRMZM2G025243 or gpm720 or GRMZM2G025243 or GRMZM2G043602 or GRMZM2G025243 or GRMZM2G128146 or GRMZM2G025243 or gl8 or GRMZM2G025243 or fdh1 or GRMZM2G025243 or adh2 or GRMZM2G025243 or GRMZM2G047800 or GRMZM2G025243 or GRMZM2G087323 or GRMZM2G025243 or GRMZM2G149272 or GRMZM2G025243 or GRMZM2G005107 or GRMZM2G025243 or GRMZM2G065171 or GRMZM2G025243 or GRMZM2G108338 or GRMZM2G025243 or GRMZM2G351023 or GRMZM2G025243 or GRMZM2G069523 or GRMZM2G025243 or GRMZM2G003692 or GRMZM2G025243 or GRMZM2G308463 or GRMZM2G025243 or GRMZM2G066840 or GRMZM2G025243 or GRMZM2G154007 or GRMZM2G025243 or GRMZM2G397055 or GRMZM2G025243 or GRMZM2G141799 or GRMZM2G025243 or ts2 or GRMZM2G025243 or GRMZM2G464885 or GRMZM2G025243 or GRMZM2G152981 or GRMZM2G025243 or GRMZM2G152975 or GRMZM2G025243 or GRMZM2G115442 or GRMZM2G025243 or adh1 or GRMZM2G025243 or GRMZM2G156739 or GRMZM2G059361 or GRMZM5G853065 or GRMZM2G059361 or GRMZM2G141256 or GRMZM2G059361 or GRMZM2G128577 or GRMZM2G059361 or GRMZM2G308351 or GRMZM2G059361 or GRMZM2G109743 or GRMZM2G059361 or GRMZM2G053958 or GRMZM2G059361 or GRMZM2G147191 or GRMZM2G059361 or GRMZM2G076981 or GRMZM2G059361 or GRMZM2G006119 or GRMZM2G059361 or GRMZM2G025885 or GRMZM2G059361 or GRMZM2G018037 or GRMZM2G059361 or GRMZM2G041694 or GRMZM2G059361 or sca1 or GRMZM2G059361 or gpm720 or GRMZM2G059361 or GRMZM2G043602 or GRMZM2G059361 or GRMZM2G128146 or GRMZM2G059361 or gl8 or GRMZM2G059361 or fdh1 or GRMZM2G059361 or adh2 or GRMZM2G059361 or GRMZM2G047800 or GRMZM2G059361 or GRMZM2G087323 or GRMZM2G059361 or GRMZM2G149272 or GRMZM2G059361 or GRMZM2G005107 or GRMZM2G059361 or GRMZM2G065171 or GRMZM2G059361 or GRMZM2G108338 or GRMZM2G059361 or GRMZM2G351023 or GRMZM2G059361 or GRMZM2G069523 or GRMZM2G059361 or GRMZM2G003692 or GRMZM2G059361 or GRMZM2G308463 or GRMZM2G059361 or GRMZM2G066840 or GRMZM2G059361 or GRMZM2G154007 or GRMZM2G059361 or GRMZM2G397055 or GRMZM2G059361 or GRMZM2G141799 or GRMZM2G059361 or ts2 or GRMZM2G059361 or GRMZM2G464885 or GRMZM2G059361 or GRMZM2G152981 or GRMZM2G059361 or GRMZM2G152975 or GRMZM2G059361 or GRMZM2G115442 or GRMZM2G059361 or adh1 or GRMZM2G059361 or GRMZM2G156739 or GRMZM5G853065 or GRMZM2G141256 or GRMZM5G853065 or GRMZM2G128577 or GRMZM5G853065 or GRMZM2G308351 or GRMZM5G853065 or GRMZM2G109743 or GRMZM5G853065 or GRMZM2G053958 or GRMZM5G853065 or GRMZM2G147191 or GRMZM5G853065 or GRMZM2G076981 or GRMZM5G853065 or GRMZM2G006119 or GRMZM5G853065 or GRMZM2G025885 or GRMZM5G853065 or GRMZM2G018037 or GRMZM5G853065 or GRMZM2G041694 or GRMZM5G853065 or sca1 or GRMZM5G853065 or gpm720 or GRMZM5G853065 or GRMZM2G043602 or GRMZM5G853065 or GRMZM2G128146 or GRMZM5G853065 or gl8 or GRMZM5G853065 or fdh1 or GRMZM5G853065 or adh2 or GRMZM5G853065 or GRMZM2G047800 or GRMZM5G853065 or GRMZM2G087323 or GRMZM5G853065 or GRMZM2G149272 or GRMZM5G853065 or GRMZM2G005107 or GRMZM5G853065 or GRMZM2G065171 or GRMZM5G853065 or GRMZM2G108338 or GRMZM5G853065 or GRMZM2G351023 or GRMZM5G853065 or GRMZM2G069523 or GRMZM5G853065 or GRMZM2G003692 or GRMZM5G853065 or GRMZM2G308463 or GRMZM5G853065 or GRMZM2G066840 or GRMZM5G853065 or GRMZM2G154007 or GRMZM5G853065 or GRMZM2G397055 or GRMZM5G853065 or GRMZM2G141799 or GRMZM5G853065 or ts2 or GRMZM5G853065 or GRMZM2G464885 or GRMZM5G853065 or GRMZM2G152981 or GRMZM5G853065 or GRMZM2G152975 or GRMZM5G853065 or GRMZM2G115442 or GRMZM5G853065 or adh1 or GRMZM5G853065 or GRMZM2G156739 or GRMZM2G141256 or GRMZM2G128577 or GRMZM2G141256 or GRMZM2G308351 or GRMZM2G141256 or

(continued) GRMZM2G109743 or GRMZM2G141256 or GRMZM2G053958 or GRMZM2G141256 or GRMZM2G147191 or GRMZM2G141256 or GRMZM2G076981 or GRMZM2G141256 or GRMZM2G006119 or GRMZM2G141256 or GRMZM2G025885 or GRMZM2G141256 or GRMZM2G018037 or GRMZM2G141256 or GRMZM2G041694 or GRMZM2G141256 or sca1 or GRMZM2G141256 or gpm720 or GRMZM2G141256 or GRMZM2G043602 or GRMZM2G141256 or GRMZM2G128146 or GRMZM2G141256 or gl8 or GRMZM2G141256 or fdh1 or GRMZM2G141256 or adh2 or GRMZM2G141256 or GRMZM2G047800 or GRMZM2G141256 or GRMZM2G087323 or GRMZM2G141256 or GRMZM2G149272 or GRMZM2G141256 or GRMZM2G005107 or GRMZM2G141256 or GRMZM2G065171 or GRMZM2G141256 or GRMZM2G108338 or GRMZM2G141256 or GRMZM2G351023 or GRMZM2G141256 or GRMZM2G069523 or GRMZM2G141256 or GRMZM2G003692 or GRMZM2G141256 or GRMZM2G308463 or GRMZM2G141256 or GRMZM2G066840 or GRMZM2G141256 or GRMZM2G154007 or GRMZM2G141256 or GRMZM2G397055 or GRMZM2G141256 or GRMZM2G141799 or GRMZM2G141256 or ts2 or GRMZM2G141256